# Protein export - Helicobacter pylori Rif1
KEGG pathway her03060
Organism: Helicobacter pylori Rif1 (Prokaryotes > Bacteria > Campylobacterota > Helicobacter)
Projected from a reference pathway through KEGG orthologs, so not all of it need apply to this organism.
Class: Genetic Information Processing > Folding, sorting and degradation

[Genes]
* secY (C695_06725): preprotein translocase subunit SecY [K03076]
* secE (C695_06240): preprotein translocase subunit SecE [K03073]
* secG (C695_06495): preprotein translocase subunit SecG [K03075]
* secD (C695_08050): preprotein translocase subunit SecD [K03072]
* secF (C695_08045): preprotein translocase subunit SecF [K03074]
* yajC (C695_08055): preprotein translocase subunit YajC [K03210]
* C695_07525: membrane protein insertase [K03217]
* C695_04035: preprotein translocase subunit SecA [K03070; EC 7.4.2.8]
* C695_05955: signal recognition particle protein [K03106; EC 3.6.5.4]
* C695_03930: signal recognition particle-docking protein FtsY [K03110]
* C695_01620: sec-independent protein translocase protein [K03116]
* C695_05485: sec-independent translocase [K03117]
* C695_05490: Sec-independent protein translocase TatC [K03118]
* C695_02975: signal peptidase I (lepB) [K03100; EC 3.4.21.89]
* lspA (C695_00360): lipoprotein signal peptidase [K03101; EC 3.4.23.36]
